One subsystem of AGORA2 Clostridium clostridioforme YL32, a genome-scale metabolic model of Clostridium clostridioforme YL32, version 2.01: 4 reactions and 4 genes.

- Dimethylallyl diphosphate + Isopentenyl diphosphate → Geranyl diphosphate + Diphosphate in the cytosol. Dimethylallyltranstransferase (EC 2.5.1.1), encoded by Clostridium_clostridioforme_YL32__.RAST.CDS.4729 and unknown genes.
- Geranyl diphosphate + Isopentenyl diphosphate → Farnesyl diphosphate + Diphosphate in the cytosol. Geranyltranstransferase (EC 2.5.1.10), encoded by Clostridium_clostridioforme_YL32__.RAST.CDS.4729 and unknown genes.
- Farnesyl diphosphate + Isopentenyl diphosphate → 2-trans,6-trans,10-trans-geranylgeranyl diphosphate(3-) + Diphosphate in the cytosol. Farnesyltranstransferase (EC 2.5.1.29), encoded by Clostridium_clostridioforme_YL32__.RAST.CDS.5006.
- Farnesyl diphosphate + Isopentenyl diphosphate → Diphosphate + trans,trans,cis-Geranylgeranyl diphosphate in the cytosol. Farnesyltranstransferase (Trans, Trans, Cis-Geranylgeranyl Diphosphate-Generating) (EC 2.5.1.-), encoded by Clostridium_clostridioforme_YL32__.RAST.CDS.1524 or Clostridium_clostridioforme_YL32__.RAST.CDS.3731.

Genes: Clostridium_clostridioforme_YL32__.RAST.CDS.4729, Clostridium_clostridioforme_YL32__.RAST.CDS.5006, Clostridium_clostridioforme_YL32__.RAST.CDS.1524, Clostridium_clostridioforme_YL32__.RAST.CDS.3731

Subsystem: Cholesterol metabolism